test (arendma/Crekapp): Inositol phosphate metabolism
Organism: an organism or community that the file does not name
54 reactions and 25 genes.

1. D-myo-Inositol-3,4-bisphosphate 4-phosphohydrolase, nucleus, EC 3.1.3.66
   H2O + 1D-myo-Inositol 3,4-bisphosphate => 1D-myo-Inositol 3-phosphate + Phosphate  (nucleus)
   Genes: A0A2K3CRU7

2. inositol-tetrakisphosphate 1-kinase, EC 2.7.1.134
   ATP + H+ + 1D-myo-Inositol 3,4,5,6-tetrakisphosphate => ADP + 1D-myo-Inositol 1,3,4,5,6-pentakisphosphate  (cytosol)
   Genes: A0A2K3E5X1 or A0A2K3DXV5

3. inositol-pentakisphosphate 2-kinase (No1)
   ATP + H+ + 1D-myo-Inositol 1,3,4,5,6-pentakisphosphate + 0.00037844 prot_A0A2K3DUX1 => ADP + myo-Inositol hexakisphosphate  (cytosol)
   Genes: A0A2K3DUX1

4. myo-inositol-hexakisphosphate 4-phosphohydrolase, EC 3.1.3.62
   H2O + myo-Inositol hexakisphosphate => 2 H+ + Inositol 1,2,3,5,6-pentakisphosphate + Phosphate  (cytosol)
   Genes: A0A2K3CZL2 or A0A2K3CZH5

5. D-myo-Inositol 1,3,4,5-tetrakisphosphate 5-phosphohydrolase, nucleus, EC 3.1.3.56
   H2O + 1D-myo-Inositol 1,3,4,5-tetrakisphosphate => 1D-myo-Inositol 1,3,4-trisphosphate + Phosphate  (nucleus)
   Genes: A0A2K3DLD8 or A0A2K3CZ37

6. D-myo-Inositol-1,4,5-trisphosphate 5-phosphohydrolase, nucleus, EC 3.1.3.56
   H2O + 1D-myo-Inositol 1,4,5-trisphosphate => 1D-myo-Inositol 1,4-bisphosphate + Phosphate  (nucleus)
   Genes: A0A2K3DLD8 or A0A2K3CZ37

7. ATP:1-Phosphatidyl-1D-myo-inositol 4-phosphotransferase, EC 2.7.1.67
   ATP + 1-Phosphatidyl-D-myo-inositol (1-(11Z)-octadecenoyl,2-hexadecanoyl, 18:1(11Z)/16:0) => ADP + H+ + 1-Phosphatidyl-1D-myo-inositol-4-phosphate (1-(11Z)-octadecenoyl,2-hexadecanoyl, 18:1(11Z)/16:0)  (cytosol)
   Genes: A0A2K3DS70 or A0A2K3DRA9

8. ATP:1-phosphatidyl-1D-myo-inositol-4-phosphate 5-phosphotransferase (arm)
   ATP + 1-Phosphatidyl-1D-myo-inositol-4-phosphate (1-(11Z)-octadecenoyl,2-hexadecanoyl, 18:1(11Z)/16:0) => pmet_PAIL45PT18111Z160  (cytosol)
   Genes: A0A2K3D470 or A0A2K3DLV4 or A0A2K3DEZ1

9. ATP:1-phosphatidyl-1D-myo-inositol-4-phosphate 5-phosphotransferase (No1)
   pmet_PAIL45PT18111Z160 + 3.268e-05 prot_A0A2K3D470 => ADP + H+ + 1-Phosphatidyl-1D-myo-inositol-4,5-bisphosphate (1-(11Z)-octadecenoyl,2-hexadecanoyl, 18:1(11Z)/16:0)  (cytosol)
   Genes: A0A2K3D470

10. Phosphatidyl-myo-inositol-4,5-bisphosphate 4-phosphohydrolase, EC 3.1.3.36
   H2O + 1-Phosphatidyl-1D-myo-inositol-4,5-bisphosphate (1-(11Z)-octadecenoyl,2-hexadecanoyl, 18:1(11Z)/16:0) => 1-Phosphatidyl-1D-myo-inositol-4-phosphate (1-(11Z)-octadecenoyl,2-hexadecanoyl, 18:1(11Z)/16:0) + Phosphate  (cytosol)
   Genes: A0A2K3D4R5 or A0A2K3CZ37

11. 1-Phosphatidyl-1D-myo-inositol-4,5-bisphosphate inositoltrisphosphohydrolase (No1)
   H2O + 1-Phosphatidyl-1D-myo-inositol-4,5-bisphosphate (1-(11Z)-octadecenoyl,2-hexadecanoyl, 18:1(11Z)/16:0) + 2.0668e-05 prot_I6PEB9 => 1,2-Diacyl-sn-glycerol (1-(11Z)-octadecenoyl,2-hexadecanoyl, 18:1(11Z)/16:0) + 2 H+ + 1D-myo-Inositol 1,4,5-trisphosphate  (cytosol)
   Genes: I6PEB9

12. D-myo-Inositol-1,4,5-trisphosphate 5-phosphohydrolase, EC 3.1.3.56
   H2O + 1D-myo-Inositol 1,4,5-trisphosphate => 1D-myo-Inositol 1,4-bisphosphate + Phosphate  (cytosol)
   Genes: A0A2K3DLD8 or A0A2K3CZ37

13. D-myo-Inositol-1,4-bisphosphate 1-phosphohydrolase (No1)
   H2O + 1D-myo-Inositol 1,4-bisphosphate + 2.5253e-05 prot_A8HQG9 => 1D-myo-Inositol 4-phosphate + Phosphate  (cytosol)
   Genes: A8HQG9

14. 1D-myo-Inositol 4-phosphate phosphohydrolase (arm)
   H2O + 1D-myo-Inositol 4-phosphate => pmet_MI4PP  (cytosol)
   Genes: A0A2K3DP54 or A8I8K4 or A0A2K3E2W7 or A8J6J4

15. 1D-myo-Inositol 4-phosphate phosphohydrolase (No1)
   0.0005787 prot_A0A2K3DP54 + pmet_MI4PP => myo-Inositol + Phosphate  (cytosol)
   Genes: A0A2K3DP54

16. myo-Inositol:oxygen oxidoreductase (No1)
   myo-Inositol + O2 + 0.0015179 prot_A0A2K3E6C1 => D-Glucuronate + H+ + H2O  (cytosol)
   Genes: A0A2K3E6C1

17. 1D-myo-Inositol 4-phosphate phosphohydrolase (No2)
   0.0005787 prot_A8I8K4 + pmet_MI4PP => myo-Inositol + Phosphate  (cytosol)
   Genes: A8I8K4

18. 1D-myo-Inositol 4-phosphate phosphohydrolase (No3)
   0.0005787 prot_A0A2K3E2W7 + pmet_MI4PP => myo-Inositol + Phosphate  (cytosol)
   Genes: A0A2K3E2W7

19. 1D-myo-Inositol 4-phosphate phosphohydrolase (No4)
   1.298e-07 prot_A8J6J4 + pmet_MI4PP => myo-Inositol + Phosphate  (cytosol)
   Genes: A8J6J4

20. ATP:1D-myo-inositol-1,4,5-trisphosphate 6-phosphotransferase (No1)
   ATP + 1D-myo-Inositol 1,4,5-trisphosphate + 2.3125e-05 prot_A8IYR0 => ADP + H+ + 1D-myo-Inositol 1,4,5,6-tetrakisphosphate  (cytosol)
   Genes: A8IYR0

21. ATP:1D-myo-Inositol 1,4,5,6-tetrakisphosphate phosphotransferase (No1)
   ATP + H+ + 1D-myo-Inositol 1,4,5,6-tetrakisphosphate + 2.3125e-05 prot_A8IYR0 => ADP + 1D-myo-Inositol 1,3,4,5,6-pentakisphosphate  (cytosol)
   Genes: A8IYR0

22. ATP:1-phosphatidyl-1D-myo-inositol-4-phosphate 5-phosphotransferase (No2)
   pmet_PAIL45PT18111Z160 + 7.326e-05 prot_A0A2K3DLV4 => ADP + H+ + 1-Phosphatidyl-1D-myo-inositol-4,5-bisphosphate (1-(11Z)-octadecenoyl,2-hexadecanoyl, 18:1(11Z)/16:0)  (cytosol)
   Genes: A0A2K3DLV4

23. ATP:1-phosphatidyl-1D-myo-inositol-4-phosphate 5-phosphotransferase (No3)
   pmet_PAIL45PT18111Z160 + 7.326e-05 prot_A0A2K3DEZ1 => ADP + H+ + 1-Phosphatidyl-1D-myo-inositol-4,5-bisphosphate (1-(11Z)-octadecenoyl,2-hexadecanoyl, 18:1(11Z)/16:0)  (cytosol)
   Genes: A0A2K3DEZ1

24. ATP:1-Phosphatidyl-1D-myo-inositol 4-phosphotransferase, EC 2.7.1.67
   ATP + 1-Phosphatidyl-D-myo-inositol (1-(9Z)-octadecenoyl,2-hexadecanoyl, 18:1(9Z)/16:0) => ADP + H+ + 1-Phosphatidyl-1D-myo-inositol-4-phosphate (1-(9Z)-octadecenoyl,2-hexadecanoyl, 18:1(9Z)/16:0)  (cytosol)
   Genes: A0A2K3DS70 or A0A2K3DRA9

25. ATP:1-phosphatidyl-1D-myo-inositol-4-phosphate 5-phosphotransferase (arm)
   ATP + 1-Phosphatidyl-1D-myo-inositol-4-phosphate (1-(9Z)-octadecenoyl,2-hexadecanoyl, 18:1(9Z)/16:0) => pmet_PAIL45PT1819Z160  (cytosol)
   Genes: A0A2K3D470 or A0A2K3DLV4 or A0A2K3DEZ1

26. ATP:1-phosphatidyl-1D-myo-inositol-4-phosphate 5-phosphotransferase (No1)
   3.268e-05 prot_A0A2K3D470 + pmet_PAIL45PT1819Z160 => ADP + H+ + 1-Phosphatidyl-1D-myo-inositol-4,5-bis-phosphate (1-(9Z)-octadecenoyl,2-hexadecanoyl, 18:1(9Z)/16:0)  (cytosol)
   Genes: A0A2K3D470

27. Phosphatidyl-myo-inositol-4,5-bisphosphate 4-phosphohydrolase, EC 3.1.3.36
   H2O + 1-Phosphatidyl-1D-myo-inositol-4,5-bis-phosphate (1-(9Z)-octadecenoyl,2-hexadecanoyl, 18:1(9Z)/16:0) => 1-Phosphatidyl-1D-myo-inositol-4-phosphate (1-(9Z)-octadecenoyl,2-hexadecanoyl, 18:1(9Z)/16:0) + Phosphate  (cytosol)
   Genes: A0A2K3D4R5 or A0A2K3CZ37

28. 1-Phosphatidyl-1D-myo-inositol-4,5-bisphosphate inositoltrisphosphohydrolase (No1)
   H2O + 1-Phosphatidyl-1D-myo-inositol-4,5-bis-phosphate (1-(9Z)-octadecenoyl,2-hexadecanoyl, 18:1(9Z)/16:0) + 2.0668e-05 prot_I6PEB9 => 1,2-Diacyl-sn-glycerol (1-(9Z)-octadecenoyl,2-hexadecanoyl, 18:1(9Z)/16:0) + 2 H+ + 1D-myo-Inositol 1,4,5-trisphosphate  (cytosol)
   Genes: I6PEB9

29. ATP:1-phosphatidyl-1D-myo-inositol-4-phosphate 5-phosphotransferase (No2)
   7.326e-05 prot_A0A2K3DLV4 + pmet_PAIL45PT1819Z160 => ADP + H+ + 1-Phosphatidyl-1D-myo-inositol-4,5-bis-phosphate (1-(9Z)-octadecenoyl,2-hexadecanoyl, 18:1(9Z)/16:0)  (cytosol)
   Genes: A0A2K3DLV4

30. ATP:1-phosphatidyl-1D-myo-inositol-4-phosphate 5-phosphotransferase (No3)
   7.326e-05 prot_A0A2K3DEZ1 + pmet_PAIL45PT1819Z160 => ADP + H+ + 1-Phosphatidyl-1D-myo-inositol-4,5-bis-phosphate (1-(9Z)-octadecenoyl,2-hexadecanoyl, 18:1(9Z)/16:0)  (cytosol)
   Genes: A0A2K3DEZ1

31. ATP:1-phosphatidyl-1D-myo-inositol 3-phosphotransferase, EC 2.7.1.137
   ATP + 1-Phosphatidyl-D-myo-inositol (1-(9Z)-octadecenoyl,2-hexadecanoyl, 18:1(9Z)/16:0) => ADP + H+ + 1-Phosphatidyl-D-myo-inositol 3-phosphate (1-(9Z)-octadecenoyl,2-hexadecanoyl, 18:1(9Z)/16:0)  (cytosol)
   Genes: A0A2K3E706

32. ATP:1-phosphatidyl-1D-myo-inositol 3-phosphotransferase, EC 2.7.1.137
   ATP + 1-Phosphatidyl-D-myo-inositol (1-(11Z)-octadecenoyl,2-hexadecanoyl, 18:1(11Z)/16:0) => ADP + H+ + 1-Phosphatidyl-D-myo-inositol 3-phosphate (1-(11Z)-octadecenoyl,2-hexadecanoyl, 18:1(11Z)/16:0)  (cytosol)
   Genes: A0A2K3E706

33. ATP:1D-myo-inositol-1,4,5-trisphosphate 6-phosphotransferase, nucleus (No1)
   ATP [nucleus] + 1D-myo-Inositol 1,4,5-trisphosphate [nucleus] + 2.3125e-05 prot_A8IYR0 [cytosol] => ADP [nucleus] + H+ [nucleus] + 1D-myo-Inositol 1,4,5,6-tetrakisphosphate [nucleus]
   Genes: A8IYR0

34. ATP:1D-myo-Inositol 1,4,5,6-tetrakisphosphate phosphotransferase, nucleus (No1)
   ATP [nucleus] + H+ [nucleus] + 1D-myo-Inositol 1,4,5,6-tetrakisphosphate [nucleus] + 2.3125e-05 prot_A8IYR0 [cytosol] => ADP [nucleus] + 1D-myo-Inositol 1,3,4,5,6-pentakisphosphate [nucleus]
   Genes: A8IYR0

35. 1D-myo-Inositol 1-phosphate phosphohydrolase (arm)
   H2O + 1D-myo-Inositol 1-phosphate => pmet_MI1PP  (cytosol)
   Genes: A0A2K3DP54 or A8I8K4 or A0A2K3E2W7 or A8J6J4

36. 1D-myo-Inositol 1-phosphate phosphohydrolase (No1)
   0.0005787 prot_A0A2K3DP54 + pmet_MI1PP => myo-Inositol + Phosphate  (cytosol)
   Genes: A0A2K3DP54

37. 1D-myo-Inositol 1-phosphate phosphohydrolase (No2)
   pmet_MI1PP + 0.0005787 prot_A8I8K4 => myo-Inositol + Phosphate  (cytosol)
   Genes: A8I8K4

38. 1D-myo-Inositol 1-phosphate phosphohydrolase (No3)
   pmet_MI1PP + 0.0005787 prot_A0A2K3E2W7 => myo-Inositol + Phosphate  (cytosol)
   Genes: A0A2K3E2W7

39. 1D-myo-Inositol 1-phosphate phosphohydrolase (No4)
   pmet_MI1PP + 1.298e-07 prot_A8J6J4 => myo-Inositol + Phosphate  (cytosol)
   Genes: A8J6J4

40. myo-inositol-3-phosphate synthase (g6p-A) (No1)
   alpha-D-glucose 6 phosphate + 0.00092593 prot_A8IDE6 => 1D-myo-Inositol 3-phosphate  (cytosol)
   Genes: A8IDE6

41. 1D-myo-Inositol 3-phosphate phosphohydrolase (arm)
   H2O + 1D-myo-Inositol 3-phosphate => pmet_MI3PP  (cytosol)
   Genes: A0A2K3DP54 or A8I8K4 or A0A2K3E2W7 or A8J6J4

42. 1D-myo-Inositol 3-phosphate phosphohydrolase (No1)
   0.0005787 prot_A0A2K3DP54 + pmet_MI3PP => myo-Inositol + Phosphate  (cytosol)
   Genes: A0A2K3DP54

43. 1D-myo-Inositol 3-phosphate phosphohydrolase (No2)
   0.0005787 prot_A8I8K4 + pmet_MI3PP => myo-Inositol + Phosphate  (cytosol)
   Genes: A8I8K4

44. 1D-myo-Inositol 3-phosphate phosphohydrolase (No3)
   0.0005787 prot_A0A2K3E2W7 + pmet_MI3PP => myo-Inositol + Phosphate  (cytosol)
   Genes: A0A2K3E2W7

45. 1D-myo-Inositol 3-phosphate phosphohydrolase (No4)
   1.298e-07 prot_A8J6J4 + pmet_MI3PP => myo-Inositol + Phosphate  (cytosol)
   Genes: A8J6J4

46. myo-inositol-3-phosphate synthase (g6p-B) (No1)
   beta-D-glucose 6-phosphate + 0.00092593 prot_A8IDE6 => 1D-myo-Inositol 3-phosphate  (cytosol)
   Genes: A8IDE6

47. methylmalonate-semialdehyde dehydrogenase (acylating) (No1)
   CoA [mitochondria] + Malonate semialdehyde [mitochondria] + NAD+ [mitochondria] + 0.013889 prot_A8J3L9 [cytosol] => Acetyl-CoA [mitochondria] + CO2 [mitochondria] + NADH [mitochondria]
   Genes: A8J3L9

48. ATP:1D-myo-inositol-1,3,4-trisphosphate 6-phosphotransferase, EC 2.7.1.134
   ATP + 1D-myo-Inositol 1,3,4-trisphosphate => ADP + H+ + 1D-myo-Inositol 1,3,4,6-tetrakisphosphate  (cytosol)
   Genes: A0A2K3E5X1 or A0A2K3DXV5

49. inositol-tetrakisphosphate 5-kinase (No1)
   ATP + H+ + 1D-myo-Inositol 1,3,4,6-tetrakisphosphate + 2.3125e-05 prot_A8IYR0 => ADP + 1D-myo-Inositol 1,3,4,5,6-pentakisphosphate  (cytosol)
   Genes: A8IYR0

50. D-myo-Inositol-3,4-bisphosphate 4-phosphohydrolase, EC 3.1.3.66
   H2O + 1D-myo-Inositol 3,4-bisphosphate => 1D-myo-Inositol 3-phosphate + Phosphate  (cytosol)
   Genes: A0A2K3CRU7

51. D-myo-Inositol 1,3,4,5-tetrakisphosphate 5-phosphohydrolase, EC 3.1.3.56
   H2O + 1D-myo-Inositol 1,3,4,5-tetrakisphosphate => 1D-myo-Inositol 1,3,4-trisphosphate + Phosphate  (cytosol)
   Genes: A0A2K3DLD8 or A0A2K3CZ37

52. inositol-tetrakisphosphate 1-kinase, EC 2.7.1.134
   ATP + 1D-myo-Inositol 1,3,4-trisphosphate => ADP + H+ + 1D-myo-Inositol 1,3,4,5-tetrakisphosphate  (cytosol)
   Genes: A0A2K3E5X1 or A0A2K3DXV5

53. D-myo-Inositol 1,3,4,5-tetrakisphosphate 3-phosphohydrolase, EC 3.1.3.62
   H2O + 1D-myo-Inositol 1,3,4,5-tetrakisphosphate => 1D-myo-Inositol 1,4,5-trisphosphate + Phosphate  (cytosol)
   Genes: A0A2K3CZL2 or A0A2K3CZH5

54. D-myo-Inositol 1,3,4-trisphosphate 1-phosphohydrolase (No1)
   H2O + 1D-myo-Inositol 1,3,4-trisphosphate + 2.5253e-05 prot_A8HQG9 => 1D-myo-Inositol 3,4-bisphosphate + Phosphate  (cytosol)
   Genes: A8HQG9

Genes: A0A2K3E5X1, A0A2K3DXV5, A0A2K3CRU7, A0A2K3DLD8, A0A2K3CZ37, A0A2K3CZL2, A0A2K3CZH5, A0A2K3DS70, A0A2K3DRA9, A0A2K3D4R5, A0A2K3E706, A8IYR0, A0A2K3DUX1, A8HQG9, A0A2K3DP54, A8I8K4, A0A2K3E2W7, A8J6J4, A8IDE6, A0A2K3E6C1, A8J3L9, A0A2K3D470, A0A2K3DLV4, A0A2K3DEZ1, I6PEB9